SRR9220113.asm1 (Gibbons-Lab/2021_microbiome_course_data): Nucleotides
Organism: an organism or community that the file does not name
7 reactions and 7 genes.
The model file names no subsystems; reactions are grouped by the subsystem or pathway that their identifiers have in BiGG, VMH, KEGG or MetaCyc, so a group may be only a fragment of its pathway.

- DAMP + DATP ⇌ 2 DADP in the cytosol. Adenylate kinase (d form), encoded by k141_288_6.
- H2O + 3'-Phosphoadenylyl sulfate → Adenosine 5'-phosphosulfate + Phosphate in the cytosol. 3'-Phospho-5'-adenylyl sulfate 3'-phosphohydrolase (EC 3.1.3.7), encoded by k141_28_18.
- CMP + CTP ⇌ 2 CDP in the cytosol. Adenylate kinase, encoded by k141_288_6.
- CTP + DCMP ⇌ CDP + DCDP in the cytosol. Adenylate kinase, encoded by k141_288_6.
- DUDP + H2O → DUMP + H+ + Phosphate in the cytosol. Nucleoside-diphosphatase (dUDP) (EC 3.6.1.23), encoded by k141_290_26.
- ATP + DIDP; 2'-deoxyinosine-5'-diphosphate(3-) ⇌ ADP + DITP(4-) in the cytosol. Nucleoside-diphosphate kinase (ATP dIDP) (EC 2.7.4.6), encoded by k141_143_65.
- ATP + H+ + Sulfate → Adenosine 5'-phosphosulfate + Diphosphate in the cytosol. Sulfate adenylyltransferase (EC 2.7.7.4), encoded by k141_81_97 or (k141_81_98 and k141_81_99).

Genes: k141_288_6, k141_28_18, k141_290_26, k141_143_65, k141_81_97, k141_81_98, k141_81_99